Ubiquinone and other terpenoid-quinone biosynthesis in Saccharomyces cerevisiae
Subsystem of Saccharomyces_cerevisiae_(baker's_yeast)_SEED_model (yw595/SEED), a genome-scale metabolic model of Saccharomyces cerevisiae. It holds 4 reactions and 13 genes.
The model file names no subsystems; reactions are grouped by the subsystem or pathway that their identifiers have in BiGG, VMH, KEGG or MetaCyc, so a group may be only a fragment of its pathway.

reaction | equation | compartment | EC | gene rule | PMID
L-Tyrosine:2-oxoglutarate aminotransferase | 2-Oxoglutarate + L-Tyrosine <-> L-Glutamate + p-hydroxyphenylpyruvate | cytosol | 2.6.1.1, 2.6.1.9 | (AAT1) or (AAT2) or (ARO8) or (ARO9) | -
4-Hydroxyphenylpyruvate:oxygen oxidoreductase | O2 + p-hydroxyphenylpyruvate -> CO2 + Homogentisate | cytosol | 1.13.11.27 | unknown gene | -
chorismate pyruvate-lyase (4-hydroxybenzoate-forming) | Chorismate -> Pyruvate + 4-Hydroxybenzoate | cytosol | 4.1.3.40 | (TRP2) or (TRP3) | -
solanesyl-diphosphate:4-hydroxybenzoate nonaprenyltransferase | 4-Hydroxybenzoate + Solanesyl diphosphate -> PPi + Nonaprenyl-4-hydroxybenzoate | cytosol | 2.5.1.39 | (BET2) or (COQ1) or (COQ2) or (COX10) or (RAM1) or (RER2) or (SRT1) | -